Biotin metabolism in Escherichia coli O157 H7 str EC4045
Subsystem of AGORA2 Escherichia coli O157 H7 str EC4045, a genome-scale metabolic model of Escherichia coli O157 H7 str EC4045, version 2.01. It holds 17 reactions and 9 genes.

reaction | equation | compartment | EC | gene rule | PMID
AOXSr: 8-amino-7-oxononanoate synthase | L-alanine + H+ + Pimeloyl-CoA ⇌ 8-Amino-7-oxononanoate + CO2 + CoA | cytosol | 2.3.1.47 | - | -
AMAOTr: adenosylmethionine-8-amino-7-oxononanoate transaminase | 8-Amino-7-oxononanoate + S-Adenosyl-L-methionine ⇌ S-Adenosyl-4-methylthio-2-oxobutanoate + 7,8-Diaminononanoate | cytosol | 2.6.1.62 | 444448.5.3553.peg | -
DBTS: dethiobiotin synthase | ATP + CO2 + 7,8-Diaminononanoate → ADP + Dethiobiotin + 3 H+ + phosphate | cytosol | 6.3.3.3 | 444448.5.3557.peg or 444448.5.4831.peg | -
BTS4: Biotin synthase | S-Adenosyl-L-methionine + Dethiobiotin + Sulfur → Biotin + 5-Deoxyadenosine + H+ + L-methionine | cytosol | 2.8.1.6 | 444448.5.3554.peg | -
BSORx: Biotin sulfoxide reductase | d-biotin d-sulfoxide + H+ + NADH → Biotin + H2O + NAD+ | cytosol | 1.-.-.- | ECH7EC4045_RS17360 | -
BSORy: Biotin sulfoxide reductase | d-biotin d-sulfoxide + H+ + NADPH → Biotin + H2O + NADP+ | cytosol | 1.-.-.- | ECH7EC4045_RS17360 | -
BTNCLi: biotin-carboxyl-carrier-protein:carbon-dioxide ligase (ADP-forming) | Holocarboxylase (biotin covalent bound to Lys residue of apoC) + ATP + Bicarbonate → ADP + Carboxybiotin-carboxyl-carrier protein + H+ + phosphate | cytosol | - | unknown gene and ECH7EC4045_RS15095 and ECH7EC4045_RS18875 and ECH7EC4045_RS18880 | -
MALCOAMT: Malonyl-CoA methyltransferase BioC | S-Adenosyl-L-methionine + Malonyl-CoA → S-Adenosyl-L-homocysteine + Malonyl-CoA methyl ester | cytosol | 2.1.1.197 | - | -
MALCOACD: Malonyl-CoA condensation catalyzed by FabH | H+ + Malonyl-[acyl-carrier protein] + Malonyl-CoA methyl ester → 3-ketoglutaryl-ACP methyl ester + CO2 + CoA | cytosol | - | - | -
3OAACPR1: 3-ketoacyl-ACP-reductase (FabG) | 3-ketoglutaryl-ACP methyl ester + H+ + NADPH → 3-hydroxyglutaryl-ACP methyl ester + NADP+ | cytosol | - | - | -
3HACPR1: 3-hydroxyacyl-ACP-dehydratase (FabZ) | 3-hydroxyglutaryl-ACP methyl ester → Enoylglutaryl-ACP methyl ester + H2O | cytosol | - | - | -
EACPR1: Enoyl-ACP-reductase (FabI) | Enoylglutaryl-ACP methyl ester + H+ + NADPH → Glutaryl-ACP methyl ester + NADP+ | cytosol | - | - | -
GACPCD: Glutaryl-ACP condensation catalyzed by FabB or FabF | Glutaryl-ACP methyl ester + H+ + Malonyl-[acyl-carrier protein] → 3-ketopimeloyl-ACP methyl ester + acyl carrier protein + CO2 | cytosol | - | - | -
3OAACPR2: 3-ketoacyl-ACP-reductase (FabG) | 3-ketopimeloyl-ACP methyl ester + H+ + NADPH → 3-hydroxypimeloyl-ACP methyl ester + NADP+ | cytosol | - | - | -
3HACPR2: 3-hydroxyacyl-ACP-dehydratase (FabZ) | 3-hydroxypimeloyl-ACP methyl ester → Enoylpimeloyl-ACP methyl ester + H2O | cytosol | - | - | -
EACPR2: Enoyl-ACP-reductase (FabI) | Enoylpimeloyl-ACP methyl ester + H+ + NADPH → NADP+ + Pimeloyl-ACP methyl ester | cytosol | - | - | -
PMACPME: Cleavage of ester from pimeloyl-ACP methyl ester (BioH) | H2O + Pimeloyl-ACP methyl ester → H+ + methanol + Pimeloyl-ACP | cytosol | 3.1.1.85 | 444448.5.1535_4.peg | -

Genes: 444448.5.3553.peg, ECH7EC4045_RS17360, ECH7EC4045_RS15095, ECH7EC4045_RS18875, ECH7EC4045_RS18880, 444448.5.3554.peg, 444448.5.3557.peg, 444448.5.4831.peg, 444448.5.1535_4.peg